Lactobacillus reuteri MM4-1A (opencobra/cobratoolbox): Valine, leucine, and isoleucine metabolism
Organism: Limosilactobacillus reuteri MM4-1A
7 reactions and 6 genes.

1. 2-Acetolactate pyruvate-lyase (carboxylating), EC 2.2.1.6
   (S)-2-Acetolactate + Thiamine diphosphate ⇌ Hydroxy ethyl Thiamin diphosphate + pyruvate  (cytosol)
   Genes: 548485.3.peg.17

2. pyruvatethiamin diphosphate acetaldehydetransferase
   H+ + pyruvate + Thiamine diphosphate → CO2 + Hydroxy ethyl Thiamin diphosphate  (cytosol)
   Genes: (548485.3.peg.1025 and 548485.3.peg.1026) or 548485.3.peg.17

3. 3 hydroxyisobutyrate dehydrogenase
   3-hydroxy-2-methylpropanoate + NAD+ → 2-methyl-3-oxopropanoate + H+ + NADH  (cytosol)
   Genes: 548485.3.peg.47

4. Lipoamide synthase
   S-Acetyldihydrolipoamide + Thiamine diphosphate → Hydroxy ethyl Thiamin diphosphate + lipoamide  (cytosol)
   Genes: 548485.3.peg.1025 and 548485.3.peg.1026

5. 2-Methylacetyl-CoA thiolase, EC 2.3.1.16, 2.3.1.9
   2-methylacetoacetyl-CoA(4-) + CoA → Acetyl-CoA + Propanoyl-CoA  (cytosol)
   Genes: 548485.3.peg.288

6. methylmalonate-semialdehyde dehydrogenase (propanol), EC 1.2.1.87
   CoA + NAD+ + Propanal → H+ + NADH + Propanoyl-CoA  (cytosol)
   Genes: 548485.3.peg.105

7. 2-Oxo-4-methyl-3-carboxypentanoate decarboxylation, EC 1.1.1.85
   3-Carboxy-4-methyl-2-oxopentanoate + H+ → 4-methyl-2-oxopentanoate + CO2  (cytosol)

Genes: 548485.3.peg.1025, 548485.3.peg.1026, 548485.3.peg.17, 548485.3.peg.47, 548485.3.peg.288, 548485.3.peg.105